gapfilled_cpd00009_c0 (C-CoMP-STC/GEM-mit1002): Propanoate metabolism
Organism: an organism or community that the file does not name
11 reactions and 14 genes.
The model file names no subsystems; reactions are grouped by the subsystem or pathway that their identifiers have in BiGG, VMH, KEGG or MetaCyc, so a group may be only a fragment of its pathway.

reaction | equation | compartment | EC | gene rule | PMID
(2S,3R)-3-hydroxybutane-1,2,3-tricarboxylate pyruvate-lyase (succinate-forming) | Methylisocitrate ⇌ Pyruvate + Succinate | cytosol | 4.1.3.30 | 3023 | -
(S)-2-Methyl-3-oxopropanoyl-CoA:pyruvate carboxyltransferase | Pyruvate + D-methylmalonyl-CoA ⇌ Oxaloacetate + Propionyl-CoA | cytosol | 2.1.3.1 | - | -
propanoyl-CoA:oxaloacetate C-propanoyltransferase (thioester-hydrolysing, 1-carboxyethyl-forming) | H2O + Oxaloacetate + Propionyl-CoA → CoA + H+ + 2-Methylcitrate | cytosol | 2.3.3.5, 4.1.3.31 | 3024 | -
propanoyl-CoA:phosphate propanoyltransferase | Phosphate + Propionyl-CoA ⇌ CoA + Propionyl phosphate | cytosol | 2.3.1.-, 2.3.1.222, 2.3.1.8 | 1421 | -
ATP:propanoate phosphotransferase | ATP + Propionate ⇌ ADP + Propionyl phosphate | cytosol | 2.7.2.1, 2.7.2.15 | - | -
glycerone-phosphate phosphate-lyase (methylglyoxal-forming) | Glycerone-phosphate → Phosphate + 2-Oxopropanal | cytosol | 4.2.3.3 | 458 or 1799 | -
aldose reductase (methylglyoxal) | NADPH + H+ + 2-Oxopropanal ⇌ NADP + Acetol | cytosol | 1.1.1.- | 2377 | -
Propionyladenylate:CoA propionyltransferase | CoA + Propionyladenylate → AMP + H+ + Propionyl-CoA | cytosol | 6.2.1.1, 6.2.1.17 | 3404 | -
Propanoate:CoA ligase (ADP-forming) | ATP + CoA + Propionate → ADP + Phosphate + Propionyl-CoA | cytosol | 6.2.1.13 | 1410 | -
(2S,3R)-3-Hydroxybutane-1,2,3-tricarboxylate hydro-lyase | Methylisocitrate ⇌ H2O + cis-2-Methylaconitate | cytosol | 4.2.1.99 | 362 | -
Propane-1,3-diol:NAD+ 1-oxidoreductase | NADH + H+ + Propanal ⇌ NAD + Optal | cytosol | 1.1.1.1, 1.1.1.202 | 616 or 1394 or 3149 or 358 or 1446 | -